EMBL GEMs Lachnoanaerobaculum saburreum DSM 3986: Methylglyoxal Metabolism
Organism: Lachnoanaerobaculum saburreum DSM 3986
6 reactions and 8 genes.
The model file names no subsystems; reactions are grouped by the subsystem or pathway that their identifiers have in BiGG, VMH, KEGG or MetaCyc, so a group may be only a fragment of its pathway.

reaction | equation | compartment | EC | gene rule | PMID
MGSA: Methylglyoxal synthase | Dihydroxyacetone phosphate => Methylglyoxal + Phosphate | cytosol | 4.2.3.3 | WP_008751187.1 or WP_040461153.1 (can also be spontaneous) | -
ALR2: Aldose reductase (methylglyoxal) | H+ + Methylglyoxal + NADPH => Acetol + NADP+ | cytosol | 1.1.1.- | WP_008749982.1 or WP_008752053.1 | -
LALDO2x: D-Lactaldehyde:NAD+ 1-oxidoreductase | H+ + Methylglyoxal + NADH => D-Lactaldehyde + NAD+ | cytosol | 1.1.1.79 | WP_008751417.1 | -
LCARR: Lacaldehyde reductase (R-propane-1,2-diol forming) | H+ + D-Lactaldehyde + NADH <=> (R)-Propane-1,2-diol + NAD+ | cytosol | 1.1.1.77 | WP_008750390.1 | -
LGTHL: Lactoylglutathione lyase | Reduced glutathione + Methylglyoxal => (R)-S-Lactoylglutathione | cytosol | 4.4.1.5 | WP_008751841.1 | -
GLYOX: Hydroxyacylglutathione hydrolase | H2O + (R)-S-Lactoylglutathione => Reduced glutathione + H+ + D-Lactate | cytosol | 3.1.2.6 | WP_008751575.1 | -